A KEGG organism pathway
Organism: Erwinia rhapontici (Prokaryotes > Bacteria > Enterobacteria > Erwinia) (part 1 of 2)
Derived from the reference map by orthology, which does not show that the pathway is active here.

[Reaction sequence 1]
1) beta-D-Glucose 6-phosphate <=> D-Glucono-1,5-lactone 6-phosphate. beta-D-Glucose 6-phosphate + NADP+ <=> D-Glucono-1,5-lactone 6-phosphate + NADPH + H+ (R02736, EC 1.1.1.363, 1.1.1.49). Catalysed by glucose-6-phosphate 1-dehydrogenase: zwf (LJN55_13315). Alternatively: beta-D-Glucose 6-phosphate + NAD+ <=> D-Glucono-1,5-lactone 6-phosphate + NADH + H+ (R10907, EC 1.1.1.363). Catalysed by glucose-6-phosphate 1-dehydrogenase: zwf.
2) D-Glucono-1,5-lactone 6-phosphate <=> 6-Phospho-D-gluconate. D-Glucono-1,5-lactone 6-phosphate + H2O <=> 6-Phospho-D-gluconate (R02035, EC 3.1.1.31). Catalysed by 6-phosphogluconolactonase: pgl (LJN55_06630).
3) 6-Phospho-D-gluconate <=> D-Ribulose 5-phosphate. 6-Phospho-D-gluconate + NADP+ <=> D-Ribulose 5-phosphate + CO2 + NADPH + H+ (R01528, EC 1.1.1.44). Catalysed by 6-phosphogluconate dehydrogenase: gndA (LJN55_15130). Alternatively: 6-Phospho-D-gluconate + NAD+ <=> D-Ribulose 5-phosphate + CO2 + NADH + H+ (R10221, EC 1.1.1.343). Catalysed by 6-phosphogluconate dehydrogenase: gndA.

[Reaction sequence 2 (genes listed for only part of it)]
1) D-Fructose 6-phosphate + D-Glyceraldehyde 3-phosphate <=> D-Erythrose 4-phosphate + D-Xylulose 5-phosphate. Reaction R01067. No gene is listed for this step.
2) D-Erythrose 4-phosphate + D-Fructose 6-phosphate <=> Sedoheptulose 7-phosphate + D-Glyceraldehyde 3-phosphate. Sedoheptulose 7-phosphate + D-Glyceraldehyde 3-phosphate <=> D-Erythrose 4-phosphate + D-Fructose 6-phosphate (R08575, EC 2.2.1.2). Catalysed by transaldolase: tal (LJN55_16975), tal (LJN55_19745).
3) Sedoheptulose 7-phosphate + D-Glyceraldehyde 3-phosphate <=> D-Ribose 5-phosphate + D-Xylulose 5-phosphate. Reaction R01641. No gene is listed for this step.
4) D-Xylulose 5-phosphate <=> D-Ribulose 5-phosphate. D-Ribulose 5-phosphate <=> D-Xylulose 5-phosphate (R01529, EC 5.1.3.1). Catalysed by ribulose-phosphate 3-epimerase: rpe (LJN55_01825).
5) D-Ribulose 5-phosphate <=> D-Ribose 5-phosphate. D-Ribose 5-phosphate <=> D-Ribulose 5-phosphate (R01056, EC 5.3.1.6). Catalysed by ribose 5-phosphate isomerase A: rpiA (LJN55_04315); ribose 5-phosphate isomerase B: rpiB (LJN55_16970).

[Reaction sequence 3 (genes listed for only part of it)]
1) Sulfate <=> Adenylyl sulfate. ATP + Sulfate <=> Diphosphate + Adenylyl sulfate (R00529, EC 2.7.7.4). Catalysed by sulfate adenylyltransferase subunit 1: cysN (LJN55_18125); sulfate adenylyltransferase subunit 2: cysD (LJN55_18130).
2) Adenylyl sulfate <=> 3'-Phosphoadenylyl sulfate. ATP + Adenylyl sulfate <=> ADP + 3'-Phosphoadenylyl sulfate (R00509, EC 2.7.1.25). Catalysed by adenylylsulfate kinase: cysC (LJN55_18120).
3) 3'-Phosphoadenylyl sulfate <=> Sulfite. Reaction R02021. No gene is listed for this step.
4) Sulfite <=> Hydrogen sulfide. Hydrogen sulfide + 3 NADP+ + 3 H2O <=> Sulfite + 3 NADPH + 3 H+ (R00858, EC 1.8.1.2). Catalysed by sulfite reductase (NADPH) hemoprotein beta-component: cysI (LJN55_18170).

[Reaction sequence 4]
1) Nitrate <=> Nitrite. Nitrite + Acceptor + H2O <=> Nitrate + Reduced acceptor (R00798, EC 1.7.99.-). Catalysed by nitrate reductase / nitrite oxidoreductase, alpha subunit: LJN55_18020; nitrate reductase / nitrite oxidoreductase, beta subunit: narH (LJN55_18015); nitrate reductase gamma subunit: narI (LJN55_18005).
2) Nitrite <=> Ammonia. Ammonia + 3 NAD+ + 2 H2O <=> Nitrite + 3 NADH + 3 H+ (R00787, EC 1.7.1.4). Catalysed by nitrite reductase [NAD(P)H]: nirB (LJN55_23410). Alternatively: Ammonia + 3 NADP+ + 2 H2O <=> Nitrite + 3 NADPH + 3 H+ (R00789, EC 1.7.1.4). Catalysed by nitrite reductase [NAD(P)H]: nirB.

[Reaction sequence 5]
1) Acetyl-CoA <=> Acetyl phosphate. Acetyl-CoA + Orthophosphate <=> CoA + Acetyl phosphate (R00230, EC 2.3.1.8). Catalysed by phosphate acetyltransferase: pta (LJN55_16025).
2) Acetyl phosphate <=> Acetate. ATP + Acetate <=> ADP + Acetyl phosphate (R00315, EC 2.7.2.1). Catalysed by acetate kinase: ackA (LJN55_16020).

[Reaction sequence 6]
1) Phosphoenolpyruvate + CO2 <=> Oxaloacetate. Orthophosphate + Oxaloacetate <=> H2O + Phosphoenolpyruvate + CO2 (R00345, EC 4.1.1.31). Catalysed by phosphoenolpyruvate carboxylase: ppc (LJN55_22350).
2) Oxaloacetate <=> (S)-Malate. (S)-Malate + NAD+ <=> Oxaloacetate + NADH + H+ (R00342, EC 1.1.1.37). Catalysed by malate dehydrogenase: mdh (LJN55_02445).

[Reaction sequence 7 (genes listed for only part of it)]
1) beta-D-Glucose 6-phosphate <=> D-Glucono-1,5-lactone 6-phosphate. Reaction R02736 (zwf), as in step 1 of reaction sequence 1. Alternatively: Reaction R10907 (zwf), as in step 1 of reaction sequence 1.
2) D-Glucono-1,5-lactone 6-phosphate <=> 6-Phospho-D-gluconate. Reaction R02035 (pgl), as in step 2 of reaction sequence 1.
3) 6-Phospho-D-gluconate <=> D-Ribulose 5-phosphate. Reaction R01528 (gndA), as in step 3 of reaction sequence 1. Alternatively: Reaction R10221 (gndA), as in step 3 of reaction sequence 1.
4) D-Ribulose 5-phosphate <=> D-Xylulose 5-phosphate. Reaction R01529 (rpe), as in step 4 of reaction sequence 2.
5) From the product of step 3: D-Ribulose 5-phosphate <=> D-Ribose 5-phosphate. Reaction R01056 (rpiA, rpiB), as in step 5 of reaction sequence 2.
6) D-Ribose 5-phosphate + D-Xylulose 5-phosphate <=> Sedoheptulose 7-phosphate + D-Glyceraldehyde 3-phosphate. Reaction R01641. No gene is listed for this step.
7) Sedoheptulose 7-phosphate + D-Glyceraldehyde 3-phosphate <=> D-Erythrose 4-phosphate + D-Fructose 6-phosphate. Reaction R08575 (tal), as in step 2 of reaction sequence 2.
8) D-Erythrose 4-phosphate + D-Xylulose 5-phosphate <=> D-Fructose 6-phosphate + D-Glyceraldehyde 3-phosphate. Reaction R01067. No gene is listed for this step.
9) D-Fructose 6-phosphate <=> alpha-D-Glucose 6-phosphate. alpha-D-Glucose 6-phosphate <=> D-Fructose 6-phosphate (R13199, EC 5.3.1.9). Catalysed by glucose-6-phosphate isomerase: pgi (LJN55_21575).
10) alpha-D-Glucose 6-phosphate <=> beta-D-Glucose 6-phosphate (R02739, EC 5.1.3.15, 5.3.1.9). Catalysed by glucose-6-phosphate 1-epimerase: LJN55_12975; glucose-6-phosphate isomerase: pgi.

[Reaction sequence 8 (genes listed for only part of it)]
1) Acetyl-CoA <=> Pyruvate. Reaction R01196 or R10866. No gene is listed for this step.
2) Pyruvate <=> Phosphoenolpyruvate. ATP + Pyruvate + H2O <=> AMP + Phosphoenolpyruvate + Orthophosphate (R00199, EC 2.7.9.2). Catalysed by pyruvate, water dikinase: ppsA (LJN55_10450).
3) Phosphoenolpyruvate <=> Oxaloacetate. Reaction R00345 (ppc), as in step 1 of reaction sequence 6.
4) Oxaloacetate <=> (S)-Malate. Reaction R00342 (mdh), as in step 2 of reaction sequence 6.
5) (S)-Malate <=> Fumarate. (S)-Malate <=> Fumarate + H2O (R01082, EC 4.2.1.2). Catalysed by fumarate hydratase, class I: LJN55_09865; fumarate hydratase, class II: fumC (LJN55_10860).
6) Fumarate <=> Succinate. Quinone + Succinate <=> Hydroquinone + Fumarate (R02164, EC 1.3.5.1). Catalysed by succinate dehydrogenase flavoprotein subunit: sdhA (LJN55_06385); succinate dehydrogenase iron-sulfur subunit: LJN55_06390; succinate dehydrogenase cytochrome b subunit: sdhC (LJN55_06375); succinate dehydrogenase membrane anchor subunit: sdhD (LJN55_06380); succinate dehydrogenase flavoprotein subunit: frdA (LJN55_20870); succinate dehydrogenase iron-sulfur subunit: LJN55_20875; succinate dehydrogenase subunit C: frdC (LJN55_20880); succinate dehydrogenase subunit D: frdD (LJN55_20885).
7) Succinate <=> Succinyl-CoA. ATP + Succinate + CoA <=> ADP + Orthophosphate + Succinyl-CoA (R00405, EC 6.2.1.5). Catalysed by succinyl-CoA synthetase alpha subunit: sucD (LJN55_06410); succinyl-CoA synthetase beta subunit: sucC (LJN55_06405).
8) Succinyl-CoA <=> 2-Oxoglutarate. Reaction R01197. No gene is listed for this step.
9) 2-Oxoglutarate <=> Isocitrate. Isocitrate + NADP+ <=> 2-Oxoglutarate + CO2 + NADPH + H+ (R00267, EC 1.1.1.42). Catalysed by isocitrate dehydrogenase: icd (LJN55_09665).
10) Isocitrate <=> cis-Aconitate. Isocitrate <=> cis-Aconitate + H2O (R01900, EC 4.2.1.3). Catalysed by aconitate hydratase: acnA (LJN55_12640); aconitate hydratase 2 / 2-methylisocitrate dehydratase: acnB (LJN55_19140).
11) cis-Aconitate <=> Citrate. Citrate <=> cis-Aconitate + H2O (R01325, EC 4.2.1.3). Catalysed by aconitate hydratase: acnA; aconitate hydratase 2 / 2-methylisocitrate dehydratase: acnB.
12) Citrate <=> (3S)-Citryl-CoA. Reaction R01322. No gene is listed for this step.
13) (3S)-Citryl-CoA <=> Oxaloacetate + Acetyl-CoA. Reaction R00354. No gene is listed for this step.

[Reaction sequence 9 (genes listed for only part of it)]
1) CO2 + D-Ribulose 1,5-bisphosphate <=> 3-Phospho-D-glycerate. Reaction R00024. No gene is listed for this step.
2) 3-Phospho-D-glycerate <=> 3-Phospho-D-glyceroyl phosphate. ATP + 3-Phospho-D-glycerate <=> ADP + 3-Phospho-D-glyceroyl phosphate (R01512, EC 2.7.2.3). Catalysed by phosphoglycerate kinase: pgk (LJN55_04285).
3) 3-Phospho-D-glyceroyl phosphate <=> D-Glyceraldehyde 3-phosphate. D-Glyceraldehyde 3-phosphate + Orthophosphate + NAD+ <=> 3-Phospho-D-glyceroyl phosphate + NADH + H+ (R01061, EC 1.2.1.12). Catalysed by glyceraldehyde 3-phosphate dehydrogenase (phosphorylating): gapA (LJN55_12970).
4) D-Glyceraldehyde 3-phosphate <=> Glycerone phosphate (R01015, EC 5.3.1.1). Catalysed by triosephosphate isomerase (TIM): tpiA (LJN55_22455).
5) D-Glyceraldehyde 3-phosphate + Glycerone phosphate <=> D-Fructose 1,6-bisphosphate. D-Fructose 1,6-bisphosphate <=> Glycerone phosphate + D-Glyceraldehyde 3-phosphate (R01068, EC 4.1.2.13). Catalysed by fructose-bisphosphate aldolase, class II: LJN55_03270, LJN55_03275, fbaA (LJN55_04290); fructose-bisphosphate aldolase, class I: fbaB (LJN55_15375).
6) D-Fructose 1,6-bisphosphate <=> D-Fructose 6-phosphate. D-Fructose 1,6-bisphosphate + H2O <=> D-Fructose 6-phosphate + Orthophosphate (R00762, EC 3.1.3.11). Catalysed by fructose-1,6-bisphosphatase II: glpX (LJN55_22430); fructose-1,6-bisphosphatase I: fbp (LJN55_20615).
7) D-Fructose 6-phosphate + D-Glyceraldehyde 3-phosphate <=> D-Erythrose 4-phosphate + D-Xylulose 5-phosphate. Reaction R01067. No gene is listed for this step.
8) D-Erythrose 4-phosphate + Glycerone phosphate <=> Sedoheptulose 1,7-bisphosphate. Sedoheptulose 1,7-bisphosphate <=> Glycerone phosphate + D-Erythrose 4-phosphate (R01829, EC 4.1.2.13). Catalysed by fructose-bisphosphate aldolase, class II: LJN55_03270, LJN55_03275, fbaA; fructose-bisphosphate aldolase, class I: fbaB.
9) From the product of step 7: D-Erythrose 4-phosphate + D-Fructose 6-phosphate <=> Sedoheptulose 7-phosphate + D-Glyceraldehyde 3-phosphate. Reaction R08575 (tal), as in step 2 of reaction sequence 2.
10) From the product of step 8: Sedoheptulose 1,7-bisphosphate <=> Sedoheptulose 7-phosphate. Reaction R01845. No gene is listed for this step.
11) Sedoheptulose 7-phosphate + D-Glyceraldehyde 3-phosphate <=> D-Ribose 5-phosphate + D-Xylulose 5-phosphate. Reaction R01641. No gene is listed for this step.
12) D-Ribose 5-phosphate <=> D-Ribulose 5-phosphate. Reaction R01056 (rpiA, rpiB), as in step 5 of reaction sequence 2.
13) From the product of step 11: D-Xylulose 5-phosphate <=> D-Ribulose 5-phosphate. Reaction R01529 (rpe), as in step 4 of reaction sequence 2.
14) D-Ribulose 5-phosphate <=> D-Ribulose 1,5-bisphosphate. Reaction R01523. No gene is listed for this step.

[Reaction sequence 10 (genes listed for only part of it)]
1) Oxaloacetate + Propanoyl-CoA <=> 2-Methylcitrate. Reaction R00931. No gene is listed for this step.
2) 2-Methylcitrate <=> 2-Methyl-trans-aconitate. Reaction R11263. No gene is listed for this step.
3) 2-Methyl-trans-aconitate <=> (Z)-But-2-ene-1,2,3-tricarboxylate. Reaction R11264. No gene is listed for this step.
4) (Z)-But-2-ene-1,2,3-tricarboxylate <=> (2S,3R)-3-Hydroxybutane-1,2,3-tricarboxylate. (2S,3R)-3-Hydroxybutane-1,2,3-tricarboxylate <=> (Z)-But-2-ene-1,2,3-tricarboxylate + H2O (R04425, EC 4.2.1.99). Catalysed by aconitate hydratase 2 / 2-methylisocitrate dehydratase: acnB; aconitate hydratase A / 2-methylisocitrate dehydratase: acnA.
5) (2S,3R)-3-Hydroxybutane-1,2,3-tricarboxylate <=> Succinate. (2S,3R)-3-Hydroxybutane-1,2,3-tricarboxylate <=> Pyruvate + Succinate (R00409, EC 4.1.3.30). Catalysed by isocitrate/methylisocitrate lyase: aceA (LJN55_21610).
6) Succinate <=> Fumarate. Reaction R02164 (sdhA, LJN55_06390, sdhC, sdhD, frdA, LJN55_20875, frdC, frdD), as in step 6 of reaction sequence 8.
7) Fumarate <=> (S)-Malate. Reaction R01082 (LJN55_09865, fumC), as in step 5 of reaction sequence 8.
8) (S)-Malate <=> Oxaloacetate. Reaction R00342 (mdh), as in step 2 of reaction sequence 6. Alternatively: (S)-Malate + Quinone <=> Oxaloacetate + Hydroquinone (R00361, EC 1.1.5.4). Catalysed by malate dehydrogenase (quinone): mqo (LJN55_11335), mqo (LJN55_22470).

[Reaction sequence 11 (genes listed for only part of it)]
1) L-Aspartate <=> 4-Phospho-L-aspartate. ATP + L-Aspartate <=> ADP + 4-Phospho-L-aspartate (R00480, EC 2.7.2.4). Catalysed by aspartate kinase: lysC (LJN55_21580); bifunctional aspartokinase / homoserine dehydrogenase 1: thrA (LJN55_19765); bifunctional aspartokinase / homoserine dehydrogenase 2: LJN55_22360.
2) 4-Phospho-L-aspartate <=> L-Aspartate 4-semialdehyde. L-Aspartate 4-semialdehyde + Orthophosphate + NADP+ <=> 4-Phospho-L-aspartate + NADPH + H+ (R02291, EC 1.2.1.11). Catalysed by aspartate-semialdehyde dehydrogenase: asd (LJN55_01630).
3) L-Aspartate 4-semialdehyde <=> L-2,4-Diaminobutanoate. L-Glutamate + L-Aspartate 4-semialdehyde <=> 2-Oxoglutarate + L-2,4-Diaminobutanoate (R06977, EC 2.6.1.76). Catalysed by diaminobutyrate-2-oxoglutarate transaminase: LJN55_03330.
4) L-2,4-Diaminobutanoate <=> N(gamma)-Acetyldiaminobutyrate. Reaction R06978. No gene is listed for this step.
5) N(gamma)-Acetyldiaminobutyrate <=> Ectoine. Reaction R06979. No gene is listed for this step.

[Reaction sequence 12 (genes listed for only part of it)]
1) D-Ribulose 5-phosphate + Formaldehyde <=> D-arabino-Hex-3-ulose 6-phosphate. Reaction R05338. No gene is listed for this step.
2) D-arabino-Hex-3-ulose 6-phosphate <=> D-Fructose 6-phosphate (R05339, EC 5.3.1.27). Catalysed by 6-phospho-3-hexuloisomerase: LJN55_13995.
3) D-Fructose 6-phosphate <=> D-Fructose 1,6-bisphosphate. ATP + D-Fructose 6-phosphate <=> ADP + D-Fructose 1,6-bisphosphate (R00756, EC 2.7.1.11). Catalysed by 6-phosphofructokinase 1: pfkA (LJN55_22520).
4) D-Fructose 1,6-bisphosphate <=> D-Glyceraldehyde 3-phosphate. Reaction R01068 (LJN55_03270, LJN55_03275, fbaA, fbaB), as in step 5 of reaction sequence 9.

[Reaction sequence 13 (genes listed for only part of it)]
1) Ascorbate <=> L-Ascorbate 6-phosphate. Protein N(pi)-phospho-L-histidine + Ascorbate <=> Protein histidine + L-Ascorbate 6-phosphate (R07671, EC 2.7.1.194). Catalysed by ascorbate PTS system EIIA or EIIAB component: LJN55_03610, LJN55_09140; ascorbate PTS system EIIB component: LJN55_03615, LJN55_09145; ascorbate PTS system EIIC component: LJN55_03620, LJN55_09150.
2) L-Ascorbate 6-phosphate <=> 3-Dehydro-L-gulonate 6-phosphate. Reaction R07677. No gene is listed for this step.
3) 3-Dehydro-L-gulonate 6-phosphate <=> L-Xylulose 5-phosphate. 3-Dehydro-L-gulonate 6-phosphate + H+ <=> L-Xylulose 5-phosphate + CO2 (R07125, EC 4.1.1.85). Catalysed by 3-dehydro-L-gulonate-6-phosphate decarboxylase: ulaD (LJN55_21175).
4) L-Xylulose 5-phosphate <=> L-Ribulose 5-phosphate. Reaction R03244. No gene is listed for this step.
5) L-Ribulose 5-phosphate <=> D-Xylulose 5-phosphate (R05850, EC 5.1.3.4). Catalysed by L-ribulose-5-phosphate 4-epimerase: araD (LJN55_11030), araD (LJN55_21185).

[Further reactions]
- Acetyl-CoA <=> Malonyl-CoA. ATP + Acetyl-CoA + HCO3- <=> ADP + Orthophosphate + Malonyl-CoA (R00742, EC 6.4.1.2). Catalysed by acetyl-CoA carboxylase, biotin carboxylase subunit: accC (LJN55_02325); acetyl-CoA carboxylase carboxyl transferase subunit alpha: accA (LJN55_18780); acetyl-CoA carboxylase carboxyl transferase subunit beta: accD (LJN55_16130); acetyl-CoA carboxylase biotin carboxyl carrier protein: accB (LJN55_02330).
- 3-Hydroxypropionyl-CoA <=> Propenoyl-CoA. 3-Hydroxypropionyl-CoA <=> Propenoyl-CoA + H2O (R03045, EC 4.2.1.17). Catalysed by 3-hydroxyacyl-CoA dehydrogenase / enoyl-CoA hydratase / 3-hydroxybutyryl-CoA epimerase: fadJ (LJN55_16410); 3-hydroxyacyl-CoA dehydrogenase / enoyl-CoA hydratase / 3-hydroxybutyryl-CoA epimerase / enoyl-CoA isomerase: fadB (LJN55_21850).
- Crotonoyl-CoA <=> (S)-3-Hydroxybutanoyl-CoA. (S)-3-Hydroxybutanoyl-CoA <=> Crotonoyl-CoA + H2O (R03026, EC 4.2.1.17). Catalysed by 3-hydroxyacyl-CoA dehydrogenase / enoyl-CoA hydratase / 3-hydroxybutyryl-CoA epimerase: fadJ; 3-hydroxyacyl-CoA dehydrogenase / enoyl-CoA hydratase / 3-hydroxybutyryl-CoA epimerase / enoyl-CoA isomerase: fadB.
- (S)-3-Hydroxybutanoyl-CoA <=> Acetoacetyl-CoA. (S)-3-Hydroxybutanoyl-CoA + NAD+ <=> Acetoacetyl-CoA + NADH + H+ (R01975, EC 1.1.1.35). Catalysed by 3-hydroxyacyl-CoA dehydrogenase / enoyl-CoA hydratase / 3-hydroxybutyryl-CoA epimerase: fadJ; 3-hydroxyacyl-CoA dehydrogenase / enoyl-CoA hydratase / 3-hydroxybutyryl-CoA epimerase / enoyl-CoA isomerase: fadB.
- Acetoacetyl-CoA <=> Acetyl-CoA. 2 Acetyl-CoA <=> CoA + Acetoacetyl-CoA (R00238, EC 2.3.1.16, 2.3.1.9). Catalysed by acetyl-CoA C-acetyltransferase: LJN55_19165; acetyl-CoA acyltransferase: fadI (LJN55_16415), fadA (LJN55_21855).
- Acetaldehyde <=> Acetyl-CoA. Acetaldehyde + CoA + NAD+ <=> Acetyl-CoA + NADH + H+ (R00228, EC 1.2.1.10). Catalysed by acetaldehyde dehydrogenase / alcohol dehydrogenase: adhE (LJN55_12855).
- Oxaloacetate + Acetyl-CoA <=> Citrate. Citrate + CoA <=> Acetyl-CoA + H2O + Oxaloacetate (R00351, EC 2.3.3.1). Catalysed by citrate synthase: LJN55_06370.
- Isocitrate <=> Oxalosuccinate. Isocitrate + NADP+ <=> Oxalosuccinate + NADPH + H+ (R01899, EC 1.1.1.42). Catalysed by isocitrate dehydrogenase: icd.
- Oxalosuccinate <=> 2-Oxoglutarate. Oxalosuccinate <=> 2-Oxoglutarate + CO2 (R00268, EC 1.1.1.42). Catalysed by isocitrate dehydrogenase: icd.
- 2-Oxoglutarate <=> L-Glutamate. L-Glutamate + NADP+ + H2O <=> 2-Oxoglutarate + Ammonia + NADPH + H+ (R00248, EC 1.4.1.3, 1.4.1.4). Catalysed by glutamate dehydrogenase (NAD(P)+): LJN55_12250; glutamate dehydrogenase (NADP+): gdhA (LJN55_21360).
- 5-Aminopentanoate <=> 5-Oxopentanoate. 5-Aminopentanoate + 2-Oxoglutarate <=> 5-Oxopentanoate + L-Glutamate (R02274, EC 2.6.1.48). Catalysed by 4-aminobutyrate aminotransferase / (S)-3-amino-2-methylpropionate transaminase / 5-aminovalerate transaminase: gabT (LJN55_09585).
- 5-Oxopentanoate <=> Glutarate. 5-Oxopentanoate + NAD+ + H2O <=> Glutarate + NADH + H+ (R02401, EC 1.2.1.20). Catalysed by succinate-semialdehyde dehydrogenase / glutarate-semialdehyde dehydrogenase: LJN55_07815.
- Glycine <=> L-Serine. 5,10-Methylenetetrahydrofolate + Glycine + H2O <=> Tetrahydrofolate + L-Serine (R00945, EC 2.1.2.1). Catalysed by glycine hydroxymethyltransferase: LJN55_17385.
- Hydroxypyruvate <=> D-Glycerate. D-Glycerate + NAD+ <=> Hydroxypyruvate + NADH + H+ (R01388, EC 1.1.1.81). Catalysed by glyoxylate/hydroxypyruvate/2-ketogluconate reductase: ghrB (LJN55_00075); glyoxylate/hydroxypyruvate reductase: LJN55_09575, ghrA (LJN55_13655).
- D-Glycerate <=> 2-Phospho-D-glycerate. D-Glycerate + ATP <=> 2-Phospho-D-glycerate + ADP (R08572, EC 2.7.1.165). Catalysed by glycerate 2-kinase: LJN55_09225.
- 2-Phospho-D-glycerate <=> Phosphoenolpyruvate. 2-Phospho-D-glycerate <=> Phosphoenolpyruvate + H2O (R00658, EC 4.2.1.11). Catalysed by enolase 1/2/3: eno (LJN55_18230).
- 5-Carboxy-2-pentenoyl-CoA <=> (3S)-3-Hydroxyadipyl-CoA. 5-Carboxy-2-pentenoyl-CoA + H2O <=> (3S)-3-Hydroxyadipyl-CoA (R06942, EC 4.2.1.17). Catalysed by 3-hydroxyacyl-CoA dehydrogenase / enoyl-CoA hydratase / 3-hydroxybutyryl-CoA epimerase: fadJ; 3-hydroxyacyl-CoA dehydrogenase / enoyl-CoA hydratase / 3-hydroxybutyryl-CoA epimerase / enoyl-CoA isomerase: fadB.
- (3S)-3-Hydroxyadipyl-CoA <=> 3-Oxoadipyl-CoA. (3S)-3-Hydroxyadipyl-CoA + NAD+ <=> 3-Oxoadipyl-CoA + NADH + H+ (R06941, EC 1.1.1.35). Catalysed by 3-hydroxyacyl-CoA dehydrogenase / enoyl-CoA hydratase / 3-hydroxybutyryl-CoA epimerase: fadJ; 3-hydroxyacyl-CoA dehydrogenase / enoyl-CoA hydratase / 3-hydroxybutyryl-CoA epimerase / enoyl-CoA isomerase: fadB.
- 3-Oxoadipyl-CoA <=> Succinyl-CoA. Succinyl-CoA + Acetyl-CoA <=> CoA + 3-Oxoadipyl-CoA (R00829, EC 2.3.1.16). Catalysed by acetyl-CoA acyltransferase: fadI, fadA.
- Acetate <=> Acetyl-CoA. ATP + Acetate + CoA <=> AMP + Diphosphate + Acetyl-CoA (R00235, EC 6.2.1.1). Catalysed by acetyl-CoA synthetase: acs (LJN55_21240).
- 10-Formyltetrahydrofolate <=> 5,10-Methenyltetrahydrofolate. 5,10-Methenyltetrahydrofolate + H2O <=> 10-Formyltetrahydrofolate + H+ (R01655, EC 3.5.4.9). Catalysed by methylenetetrahydrofolate dehydrogenase (NADP+) / methenyltetrahydrofolate cyclohydrolase: folD (LJN55_05555).
- 5,10-Methenyltetrahydrofolate <=> 5,10-Methylenetetrahydrofolate. 5,10-Methylenetetrahydrofolate + NADP+ <=> 5,10-Methenyltetrahydrofolate + NADPH (R01220, EC 1.5.1.5). Catalysed by methylenetetrahydrofolate dehydrogenase (NADP+) / methenyltetrahydrofolate cyclohydrolase: folD.
- 5,10-Methylenetetrahydrofolate <=> 5-Methyltetrahydrofolate. 5-Methyltetrahydrofolate + NAD+ <=> 5,10-Methylenetetrahydrofolate + NADH + H+ (R07168, EC 1.5.1.54). Catalysed by methylenetetrahydrofolate reductase (NADH): metF (LJN55_22355).
- (2R)-3-Sulfolactate <=> 3-Sulfopyruvate. (2R)-3-Sulfolactate + NAD+ <=> 3-Sulfopyruvate + NADH + H+ (R07136, EC 1.1.1.37). Catalysed by malate dehydrogenase: mdh.
- D-Galacturonate <=> D-Tagaturonate (R01983, EC 5.3.1.12). Catalysed by glucuronate isomerase: uxaC (LJN55_20415).
- Oxaloacetate <=> Phosphoenolpyruvate. ATP + Oxaloacetate <=> ADP + Phosphoenolpyruvate + CO2 (R00341, EC 4.1.1.49). Catalysed by phosphoenolpyruvate carboxykinase (ATP): pckA (LJN55_00720), pckA (LJN55_01750).
- (S)-Malate <=> Pyruvate + CO2. (S)-Malate + NADP+ <=> Pyruvate + CO2 + NADPH + H+ (R00216, EC 1.1.1.40). Catalysed by malate dehydrogenase (oxaloacetate-decarboxylating)(NADP+): maeB (LJN55_16935).
- Nitrate <=> Nitrite. Nitrate + Hydroquinone <=> Nitrite + Quinone + H2O (R09497, EC 1.7.5.1). Catalysed by nitrate reductase / nitrite oxidoreductase, alpha subunit: LJN55_18020; nitrate reductase / nitrite oxidoreductase, beta subunit: narH; nitrate reductase gamma subunit: narI.
- Acetaldehyde <=> Acetate. Acetaldehyde + NAD+ + H2O <=> Acetate + NADH + H+ (R00710, EC 1.2.1.3). Catalysed by aldehyde dehydrogenase (NAD+): LJN55_09530.
- Acetaldehyde <=> Acetate. Acetaldehyde + NADP+ + H2O <=> Acetate + NADPH + H+ (R00711, EC 1.2.1.-). Catalysed by aldehyde dehydrogenase: LJN55_11390, LJN55_13625.
- Glycolaldehyde <=> Glycolate. Glycolaldehyde + NAD+ + H2O <=> Glycolate + NADH + H+ (R01333, EC 1.2.1.21). Catalysed by lactaldehyde dehydrogenase / glycolaldehyde dehydrogenase: aldA (LJN55_12340).
- Glycolate <=> Glyoxylate. Glycolate + NADP+ <=> Glyoxylate + NADPH + H+ (R00465, EC 1.1.1.79). Catalysed by glyoxylate/hydroxypyruvate/2-ketogluconate reductase: ghrB; glyoxylate/hydroxypyruvate reductase: LJN55_09575, ghrA.
- (S)-Malate <=> Glyoxylate. (S)-Malate + CoA <=> Acetyl-CoA + H2O + Glyoxylate (R00472, EC 2.3.3.9). Catalysed by malate synthase: aceB (LJN55_21615).
- Pyruvate <=> Phosphoenolpyruvate. ATP + Pyruvate <=> ADP + Phosphoenolpyruvate (R00200, EC 2.7.1.40). Catalysed by pyruvate kinase: pyk (LJN55_09220), pykF (LJN55_10520), pyk (LJN55_13330).
- Pyruvate <=> Acetyl-CoA. Pyruvate + CoA + NAD+ <=> Acetyl-CoA + CO2 + NADH + H+ (R00209, EC 1.2.1.104). Catalysed by pyruvate dehydrogenase E1 component: aceE (LJN55_19215); dihydrolipoyl dehydrogenase: lpdA (LJN55_19205); pyruvate dehydrogenase E2 component (dihydrolipoyllysine-residue acetyltransferase): aceF (LJN55_19210).
- Pyruvate <=> Acetyl-CoA. Acetyl-CoA + Formate <=> CoA + Pyruvate (R00212, EC 2.3.1.54). Catalysed by formate C-acetyltransferase: pflB (LJN55_07470).
- Succinate semialdehyde <=> Succinate. Succinate semialdehyde + NAD+ + H2O <=> Succinate + NADH + H+ (R00713, EC 1.2.1.16). Catalysed by succinate-semialdehyde dehydrogenase / glutarate-semialdehyde dehydrogenase: LJN55_07815.
- Succinate semialdehyde <=> Succinate. Succinate semialdehyde + NADP+ + H2O <=> Succinate + NADPH + H+ (R00714, EC 1.2.1.16, 1.2.1.79). Catalysed by succinate-semialdehyde dehydrogenase / glutarate-semialdehyde dehydrogenase: LJN55_07815.
- L-Glutamate <=> 2-Oxoglutarate. L-Glutamate + NAD+ + H2O <=> 2-Oxoglutarate + Ammonia + NADH + H+ (R00243, EC 1.4.1.3). Catalysed by glutamate dehydrogenase (NAD(P)+): LJN55_12250.
- 2-Oxoglutarate <=> Succinyl-CoA. 2-Oxoglutarate + CoA + NAD+ <=> Succinyl-CoA + CO2 + NADH + H+ (R08549, EC 1.2.1.105). Catalysed by 2-oxoglutarate dehydrogenase E1 component: sucA (LJN55_06395); dihydrolipoyl dehydrogenase: lpdA; 2-oxoglutarate dehydrogenase E2 component (dihydrolipoamide succinyltransferase): odhB (LJN55_06400).
- 4-Aminobutanoate <=> Succinate semialdehyde. 4-Aminobutanoate + 2-Oxoglutarate <=> Succinate semialdehyde + L-Glutamate (R01648, EC 2.6.1.19). Catalysed by 4-aminobutyrate aminotransferase / (S)-3-amino-2-methylpropionate transaminase / 5-aminovalerate transaminase: gabT.
- L-Glutamate <=> L-Glutamyl-tRNA(Glu). tRNA(Glu) + L-Glutamate + ATP <=> L-Glutamyl-tRNA(Glu) + Diphosphate + AMP (R05578, EC 6.1.1.17). Catalysed by glutamyl-tRNA synthetase: gltX (LJN55_16780).
- L-Glutamyl-tRNA(Glu) <=> (S)-4-Amino-5-oxopentanoate. L-Glutamyl-tRNA(Glu) + NADPH + H+ <=> (S)-4-Amino-5-oxopentanoate + tRNA(Glu) + NADP+ (R04109, EC 1.2.1.70). Catalysed by glutamyl-tRNA reductase: hemA (LJN55_10050).

Name of this pathway: Microbial metabolism in diverse environments - Erwinia rhapontici
KEGG pathway erp01120
Class: Pathway map
